160422_test (tlawrence3/Tasmanian-Devil): Fatty acid activation
Organism: Saccharomyces cerevisiae S288C
4 reactions and 3 genes.
The model file names no subsystems; reactions are grouped by the subsystem or pathway that their identifiers have in BiGG, VMH, KEGG or MetaCyc, so a group may be only a fragment of its pathway.

reaction | equation | compartment | EC | gene rule | PMID
R_FACOAL160: Fatty acid  CoA ligase  hexadecanoate | ATP + Coenzyme_A + Hexadecanoate n C160 ⇌ AMP + Palmitoyl CoA n C160CoA + Diphosphate | cytosol | 6.2.1.3 | FAA1 or FAA3 or FAA4 | -
R_FACOAL161: Fatty acid  CoA ligase  hexadecenoate | ATP + Coenzyme_A + Hexadecenoate n C161 ⇌ AMP + Hexadecenoyl CoA n C161CoA + Diphosphate | cytosol | - | FAA1 or FAA3 or FAA4 | -
R_FACOAL180: Fatty acid  CoA ligase  octadecanoate | ATP + Coenzyme_A + octadecanoate n C180 ⇌ AMP + Diphosphate + Stearoyl CoA n C180CoA | cytosol | 6.2.1.3 | FAA1 or FAA3 or FAA4 | -
R_FACOAL181: Fatty acid  CoA ligase  octadecenoate | ATP + Coenzyme_A + octadecenoate n C181 ⇌ AMP + Octadecenoyl CoA n C181CoA + Diphosphate | cytosol | - | FAA1 or FAA3 or FAA4 | -

Genes: FAA1, FAA3, FAA4